Fatty acid degradation - Sulfitobacter sp. JL08
KEGG pathway suli00071
Organism: Sulfitobacter sp. JL08 (Prokaryotes > Bacteria > Alphaproteobacteria > Sulfitobacter)
Projected from a reference pathway through KEGG orthologs, so not all of it need apply to this organism.
Class: Metabolism > Lipid metabolism

## beta-Oxidation (module M00087, complete in this genome)
Step 1: Palmitoyl-CoA => trans-Hexadec-2-enoyl-CoA. Palmitoyl-CoA + FAD <=> trans-Hexadec-2-enoyl-CoA + FADH2 (R01279, EC 1.3.8.7). Catalysed by acyl-CoA dehydrogenase: C1J05_03645, C1J05_19870, C1J05_07010, C1J05_15605, C1J05_15950.
Step 2: trans-Hexadec-2-enoyl-CoA <=> (S)-3-Hydroxyhexadecanoyl-CoA. (S)-3-Hydroxyhexadecanoyl-CoA <=> trans-Hexadec-2-enoyl-CoA + H2O (R04738, EC 4.2.1.17). Catalysed by 3-hydroxyacyl-CoA dehydrogenase / enoyl-CoA hydratase / 3-hydroxybutyryl-CoA epimerase: C1J05_15965.
Step 3: (S)-3-Hydroxyhexadecanoyl-CoA <=> 3-Oxopalmitoyl-CoA. (S)-3-Hydroxyhexadecanoyl-CoA + NAD+ <=> 3-Oxopalmitoyl-CoA + NADH + H+ (R04737, EC 1.1.1.35). Catalysed by 3-hydroxyacyl-CoA dehydrogenase / enoyl-CoA hydratase / 3-hydroxybutyryl-CoA epimerase: C1J05_15965; 3-hydroxyacyl-CoA dehydrogenase: C1J05_18940.
Step 4: 3-Oxopalmitoyl-CoA <=> Tetradecanoyl-CoA + Acetyl-CoA. Reaction R03991. No gene is listed for this step.
Step 5: Tetradecanoyl-CoA => trans-Tetradec-2-enoyl-CoA. Tetradecanoyl-CoA + FAD <=> trans-Tetradec-2-enoyl-CoA + FADH2 (R03990, EC 1.3.8.7). Catalysed by acyl-CoA dehydrogenase: C1J05_03645, C1J05_19870, C1J05_07010, C1J05_15605, C1J05_15950.
Step 6: trans-Tetradec-2-enoyl-CoA <=> (S)-3-Hydroxytetradecanoyl-CoA. (S)-3-Hydroxytetradecanoyl-CoA <=> trans-Tetradec-2-enoyl-CoA + H2O (R04740, EC 4.2.1.17). Catalysed by 3-hydroxyacyl-CoA dehydrogenase / enoyl-CoA hydratase / 3-hydroxybutyryl-CoA epimerase: C1J05_15965.
Step 7: (S)-3-Hydroxytetradecanoyl-CoA <=> 3-Oxotetradecanoyl-CoA. (S)-3-Hydroxytetradecanoyl-CoA + NAD+ <=> 3-Oxotetradecanoyl-CoA + NADH (R04739, EC 1.1.1.35). Catalysed by 3-hydroxyacyl-CoA dehydrogenase / enoyl-CoA hydratase / 3-hydroxybutyryl-CoA epimerase: C1J05_15965; 3-hydroxyacyl-CoA dehydrogenase: C1J05_18940.
Step 8: 3-Oxotetradecanoyl-CoA <=> Lauroyl-CoA + Acetyl-CoA. Reaction R03858. No gene is listed for this step.
Step 9: Lauroyl-CoA => 2-trans-Dodecenoyl-CoA. Lauroyl-CoA + FAD <=> 2-trans-Dodecenoyl-CoA + FADH2 (R03857, EC 1.3.8.7). Catalysed by acyl-CoA dehydrogenase: C1J05_03645, C1J05_19870, C1J05_07010, C1J05_15605, C1J05_15950.
Step 10: 2-trans-Dodecenoyl-CoA <=> (S)-3-Hydroxydodecanoyl-CoA. (S)-3-Hydroxydodecanoyl-CoA <=> 2-trans-Dodecenoyl-CoA + H2O (R04170, EC 4.2.1.17). Catalysed by 3-hydroxyacyl-CoA dehydrogenase / enoyl-CoA hydratase / 3-hydroxybutyryl-CoA epimerase: C1J05_15965.
Step 11: (S)-3-Hydroxydodecanoyl-CoA <=> 3-Oxododecanoyl-CoA. (S)-3-Hydroxydodecanoyl-CoA + NAD+ <=> 3-Oxododecanoyl-CoA + NADH + H+ (R04741, EC 1.1.1.35). Catalysed by 3-hydroxyacyl-CoA dehydrogenase / enoyl-CoA hydratase / 3-hydroxybutyryl-CoA epimerase: C1J05_15965; 3-hydroxyacyl-CoA dehydrogenase: C1J05_18940.
Step 12: 3-Oxododecanoyl-CoA <=> Decanoyl-CoA + Acetyl-CoA. Reaction R04742. No gene is listed for this step.
Step 13: Decanoyl-CoA => trans-Dec-2-enoyl-CoA. Decanoyl-CoA + FAD <=> trans-Dec-2-enoyl-CoA + FADH2 (R04754, EC 1.3.8.7). Catalysed by acyl-CoA dehydrogenase: C1J05_03645, C1J05_19870, C1J05_07010, C1J05_15605, C1J05_15950.
Step 14: trans-Dec-2-enoyl-CoA <=> (S)-Hydroxydecanoyl-CoA. (S)-Hydroxydecanoyl-CoA <=> trans-Dec-2-enoyl-CoA + H2O (R04744, EC 4.2.1.17). Catalysed by 3-hydroxyacyl-CoA dehydrogenase / enoyl-CoA hydratase / 3-hydroxybutyryl-CoA epimerase: C1J05_15965.
Step 15: (S)-Hydroxydecanoyl-CoA <=> 3-Oxodecanoyl-CoA. (S)-Hydroxydecanoyl-CoA + NAD+ <=> 3-Oxodecanoyl-CoA + NADH + H+ (R04743, EC 1.1.1.35). Catalysed by 3-hydroxyacyl-CoA dehydrogenase: C1J05_18940.
Step 16: 3-Oxodecanoyl-CoA <=> Octanoyl-CoA + Acetyl-CoA. Reaction R03778. No gene is listed for this step.
Step 17: Octanoyl-CoA => trans-Oct-2-enoyl-CoA. Octanoyl-CoA + FAD <=> trans-Oct-2-enoyl-CoA + FADH2 (R03777, EC 1.3.8.7). Catalysed by acyl-CoA dehydrogenase: C1J05_03645, C1J05_19870, C1J05_07010, C1J05_15605, C1J05_15950.
Step 18: trans-Oct-2-enoyl-CoA <=> (S)-3-Hydroxyoctanoyl-CoA. (S)-3-Hydroxyoctanoyl-CoA <=> trans-Oct-2-enoyl-CoA + H2O (R04746, EC 4.2.1.17). Catalysed by 3-hydroxyacyl-CoA dehydrogenase / enoyl-CoA hydratase / 3-hydroxybutyryl-CoA epimerase: C1J05_15965.
Step 19: (S)-3-Hydroxyoctanoyl-CoA <=> 3-Oxooctanoyl-CoA. (S)-3-Hydroxyoctanoyl-CoA + NAD+ <=> 3-Oxooctanoyl-CoA + NADH + H+ (R04745, EC 1.1.1.35). Catalysed by 3-hydroxyacyl-CoA dehydrogenase / enoyl-CoA hydratase / 3-hydroxybutyryl-CoA epimerase: C1J05_15965; 3-hydroxyacyl-CoA dehydrogenase: C1J05_18940.
Step 20: 3-Oxooctanoyl-CoA <=> Hexanoyl-CoA + Acetyl-CoA. Reaction R04747. No gene is listed for this step.
Step 21: Hexanoyl-CoA => trans-Hex-2-enoyl-CoA. Hexanoyl-CoA + FAD <=> trans-Hex-2-enoyl-CoA + FADH2 (R04751, EC 1.3.8.7). Catalysed by acyl-CoA dehydrogenase: C1J05_03645, C1J05_19870, C1J05_07010, C1J05_15605, C1J05_15950.
Step 22: trans-Hex-2-enoyl-CoA <=> (S)-Hydroxyhexanoyl-CoA. (S)-Hydroxyhexanoyl-CoA <=> trans-Hex-2-enoyl-CoA + H2O (R04749, EC 4.2.1.17). Catalysed by 3-hydroxyacyl-CoA dehydrogenase / enoyl-CoA hydratase / 3-hydroxybutyryl-CoA epimerase: C1J05_15965.
Step 23: (S)-Hydroxyhexanoyl-CoA <=> 3-Oxohexanoyl-CoA. (S)-Hydroxyhexanoyl-CoA + NAD+ <=> 3-Oxohexanoyl-CoA + NADH + H+ (R04748, EC 1.1.1.35). Catalysed by 3-hydroxyacyl-CoA dehydrogenase / enoyl-CoA hydratase / 3-hydroxybutyryl-CoA epimerase: C1J05_15965; 3-hydroxyacyl-CoA dehydrogenase: C1J05_18940.
Step 24: 3-Oxohexanoyl-CoA <=> Butanoyl-CoA + Acetyl-CoA. Acetyl-CoA + Butanoyl-CoA <=> CoA + 3-Oxohexanoyl-CoA (R01177, EC 2.3.1.9). Catalysed by acetyl-CoA C-acetyltransferase: C1J05_21050, C1J05_18935, C1J05_18245, C1J05_00570, C1J05_15960.
Step 25: Butanoyl-CoA => Crotonoyl-CoA. Butanoyl-CoA + FAD <=> FADH2 + Crotonoyl-CoA (R01175, EC 1.3.8.7). Catalysed by acyl-CoA dehydrogenase: C1J05_03645, C1J05_19870, C1J05_07010, C1J05_15605, C1J05_15950.
Step 26: Crotonoyl-CoA <=> (S)-3-Hydroxybutanoyl-CoA. (S)-3-Hydroxybutanoyl-CoA <=> Crotonoyl-CoA + H2O (R03026, EC 4.2.1.17). Catalysed by 3-hydroxyacyl-CoA dehydrogenase / enoyl-CoA hydratase / 3-hydroxybutyryl-CoA epimerase: C1J05_15965.
Step 27: (S)-3-Hydroxybutanoyl-CoA <=> Acetoacetyl-CoA. (S)-3-Hydroxybutanoyl-CoA + NAD+ <=> Acetoacetyl-CoA + NADH + H+ (R01975, EC 1.1.1.35). Catalysed by 3-hydroxyacyl-CoA dehydrogenase / enoyl-CoA hydratase / 3-hydroxybutyryl-CoA epimerase: C1J05_15965; 3-hydroxyacyl-CoA dehydrogenase: C1J05_18940.
Step 28: Acetoacetyl-CoA <=> Acetyl-CoA. 2 Acetyl-CoA <=> CoA + Acetoacetyl-CoA (R00238, EC 2.3.1.9). Catalysed by acetyl-CoA C-acetyltransferase: C1J05_21050, C1J05_18935, C1J05_18245, C1J05_00570, C1J05_15960.

## Further reactions
- Hexadecanoic acid <=> Palmitoyl-CoA. ATP + Hexadecanoic acid + CoA <=> AMP + Palmitoyl-CoA + Diphosphate (R01280, EC 6.2.1.3). Catalysed by long-chain-fatty-acid---CoA ligase: C1J05_19035, C1J05_10645, C1J05_07965.
- (S)-3-Hydroxybutanoyl-CoA <=> (R)-3-Hydroxybutanoyl-CoA (R03276, EC 5.1.2.3). Catalysed by 3-hydroxyacyl-CoA dehydrogenase / enoyl-CoA hydratase / 3-hydroxybutyryl-CoA epimerase: C1J05_15965.
- Glutaryl-CoA => Crotonoyl-CoA. Glutaryl-CoA + FAD <=> FADH2 + Crotonoyl-CoA + CO2 (R02487, EC 1.3.8.6). Catalysed by glutaryl-CoA dehydrogenase: C1J05_10175.
- Primary alcohol <=> Aldehyde. Primary alcohol + NAD+ <=> Aldehyde + NADH + H+ (R00623, EC 1.1.1.1). Catalysed by S-(hydroxymethyl)glutathione dehydrogenase / alcohol dehydrogenase: C1J05_16450, C1J05_03725.
- Aldehyde <=> Fatty acid. Aldehyde + NAD+ + H2O <=> Fatty acid + NADH + H+ (R00631, EC 1.2.1.3). Catalysed by aldehyde dehydrogenase (NAD+): C1J05_00245, C1J05_00655, C1J05_00785.
- Fatty acid => omega-Hydroxy fatty acid. Fatty acid + Oxygen + 2 Reduced rubredoxin + 2 H+ <=> omega-Hydroxy fatty acid + 2 Oxidized rubredoxin + H2O (R01347, EC 1.14.15.3). Catalysed by alkane 1-monooxygenase: C1J05_19485.
- Oxidized rubredoxin => Reduced rubredoxin. 2 Reduced rubredoxin + NAD+ + H+ <=> 2 Oxidized rubredoxin + NADH (R02000, EC 1.18.1.3). Catalysed by 3-phenylpropionate/trans-cinnamate dioxygenase ferredoxin reductase component: C1J05_19315.
- Reduced rubredoxin + Alkane => Primary alcohol + Oxidized rubredoxin. Alkane + 2 Reduced rubredoxin + Oxygen + 2 H+ <=> 2 Oxidized rubredoxin + Primary alcohol + H2O (R02281, EC 1.14.15.3). Catalysed by alkane 1-monooxygenase: C1J05_19485.

## Modules complete in this genome
- beta-Oxidation, acyl-CoA synthesis (M00086)
- beta-Oxidation (M00087)
